YT_bin_37_pep (JianfengLiu1/Biohydrogen_GEMs_iMeta): Valine, leucine and isoleucine degradation
Organism: an organism or community that the file does not name
5 reactions and 3 genes.
The model file names no subsystems; reactions are grouped by the subsystem or pathway that their identifiers have in BiGG, VMH, KEGG or MetaCyc, so a group may be only a fragment of its pathway.

- Trans-2-Methylbut-2-enoyl-CoA + H2O → (S)-3-Hydroxy-2-methylbutyryl-CoA in the cytosol. 2 Methylprop 2 enoyl CoA  2 Methylbut 2 enoyl CoA (EC 4.2.1.17), no gene assigned.
- (S)-3-Hydroxy-2-methylbutyryl-CoA + NAD+ ⇌ 2-Methyl-3-acetoacetyl-CoA + H+ + NADH in the cytosol. 3 hydroxyacyl CoA dehydrogenase  2 Methylacetoacetyl CoA (EC 1.1.1.178, 1.1.1.35), encoded by YT_bin_37_GM000908.
- 2-Methyl-3-acetoacetyl-CoA + CoA → Acetyl-CoA + Propanoyl-CoA in the cytosol. 2-Methylacetyl-CoA thiolase (EC 2.3.1.16, 2.3.1.9), encoded by YT_bin_37_GM001536.
- 4-Methyl-2-oxopentanoate + CoA + NAD+ ⇌ CO2 + Isovaleryl-CoA + NADH in the cytosol. 2-oxoisovalerate dehydrogenase (acylating; 4-methyl-2-oxopentaoate) (EC 1.2.1.25), encoded by YT_bin_37_GM000179.
- (S)-3-Methyl-2-oxopentanoate + CoA + NAD+ → 2-Methylbutanoyl-CoA + CO2 + NADH in the cytosol. 2-oxoisovalerate dehydrogenase (acylating; 3-methyl-2-oxopentanoate) (EC 1.2.1.25), encoded by YT_bin_37_GM000179.

Genes: YT_bin_37_GM000908, YT_bin_37_GM001536, YT_bin_37_GM000179